One subsystem of GCA_009680455.1 (dienerlab/2026_strain_course), a genome-scale metabolic model of an organism or community that the file does not name: 4 reactions and 6 genes.

reaction | equation | compartment | EC | gene rule | PMID
CTP:alpha-D-glucose-1-phosphate cytidylyltransferase | CTP + Glucose-1-phosphate <=> PPi + CDP-glucose | cytosol | 2.7.7.33 | WKRD01000009_1_51 or WKRD01000009_1_63 | -
CDPglucose 4,6-hydro-lyase | CDP-glucose => H2O + CDP-4-dehydro-6-deoxy-D-glucose | cytosol | 4.2.1.45 | WKRD01000009_1_52 or WKRD01000009_1_64 | -
CDP-4-dehydro-3,6-dideoxy-D-glucose:NAD+ 3-oxydoreductase | H+ + NADH + CDP-4-dehydro-6-deoxy-D-glucose => H2O + NAD + CDP-4-dehydro-3,6-dideoxy-D-glucose | cytosol | 1.17.1.1 | WKRD01000009_1_53 or WKRD01000009_1_65 | -
CDP-4-dehydro-3,6-dideoxy-D-glucose:NADP+ 3-oxydoreductase | H+ + NADPH + CDP-4-dehydro-6-deoxy-D-glucose => H2O + NADP + CDP-4-dehydro-3,6-dideoxy-D-glucose | cytosol | 1.17.1.1 | WKRD01000009_1_53 or WKRD01000009_1_65 | -

Subsystem: CDP-4-dehydro-3,6-dideoxy-D-glucose biosynthesis